Pathway: Metabolic pathways - Rhodovastum atsumiense (part 4 of 10)
KEGG pathway rap01100
Organism: Rhodovastum atsumiense (Prokaryotes > Bacteria > Alphaproteobacteria > Rhodovastum)
The steps and any description are KEGG's general ones. This genome's genes are matched to them by orthology.

Phosphatidylcholine (PC) biosynthesis, PE => PC (module M00091, complete in this genome)
(3) Phosphatidyl-N-dimethylethanolamine <=> Phosphatidylcholine. S-Adenosyl-L-methionine + Phosphatidyl-N-dimethylethanolamine <=> S-Adenosyl-L-homocysteine + Phosphatidylcholine (R01320, EC 2.1.1.71). Catalysed by phosphatidylethanolamine/phosphatidyl-N-methylethanolamine N-methyltransferase: RHOA_1223, pmtA, RHOA_2157.

Phosphatidylethanolamine (PE) biosynthesis, PA => PS => PE (module M00093, complete in this genome)
(1) Phosphatidate <=> CDP-diacylglycerol. CTP + Phosphatidate <=> Diphosphate + CDP-diacylglycerol (R01799, EC 2.7.7.41). Catalysed by phosphatidate cytidylyltransferase: cdsA (RHOA_0431).
(2) CDP-diacylglycerol <=> Phosphatidylserine. CDP-diacylglycerol + L-Serine <=> CMP + Phosphatidylserine (R01800, EC 2.7.8.8). Catalysed by CDP-diacylglycerol---serine O-phosphatidyltransferase: pssA (RHOA_1760).
(3) Phosphatidylserine <=> Phosphatidylethanolamine. Phosphatidylserine <=> Phosphatidylethanolamine + CO2 (R02055, EC 4.1.1.65). Catalysed by phosphatidylserine decarboxylase: psd (RHOA_1761).

Arginine biosynthesis, ornithine => arginine (module M00844, complete in this genome)
(1) Carbamoyl phosphate + L-Ornithine <=> L-Citrulline. Carbamoyl phosphate + L-Ornithine <=> Orthophosphate + L-Citrulline (R01398, EC 2.1.3.3). Catalysed by ornithine carbamoyltransferase: argF (RHOA_2045).
(2) L-Citrulline + L-Aspartate <=> N-(L-Arginino)succinate. ATP + L-Citrulline + L-Aspartate <=> AMP + Diphosphate + N-(L-Arginino)succinate (R01954, EC 6.3.4.5). Catalysed by argininosuccinate synthase: argG (RHOA_1848).
(3) N-(L-Arginino)succinate <=> L-Arginine + Fumarate. N-(L-Arginino)succinate <=> Fumarate + L-Arginine (R01086, EC 4.3.2.1). Catalysed by argininosuccinate lyase: argH (RHOA_0368), argH (RHOA_1959).

UDP-Xyl/L-Ara biosynthesis, UDP-Glc => UDP-Xyl => UDP-L-Ala (module M00997, complete in this genome)
(1) UDP-glucose <=> UDP-glucuronate. UDP-glucose + H2O + 2 NAD+ <=> UDP-glucuronate + 2 NADH + 2 H+ (R00286, EC 1.1.1.22). Catalysed by UDPglucose 6-dehydrogenase: rkpK (RHOA_1585).
(2) UDP-glucuronate <=> UDP-D-xylose. UDP-glucuronate <=> UDP-D-xylose + CO2 (R01384, EC 4.1.1.35). Catalysed by UDP-glucuronate decarboxylase: RHOA_1586, RHOA_5289.
(3) UDP-D-xylose <=> UDP-L-arabinose. UDP-L-arabinose <=> UDP-D-xylose (R01473, EC 5.1.3.5). Catalysed by UDP-arabinose 4-epimerase: exoB (RHOA_5286).

GDP-Man biosynthesis, Fru-6P => GDP-Man (module M01000, complete in this genome)
(1) D-Fructose 6-phosphate <=> D-Mannose 6-phosphate. D-Mannose 6-phosphate <=> D-Fructose 6-phosphate (R00772, EC 5.3.1.8). Catalysed by mannose-1-phosphate guanylyltransferase / mannose-6-phosphate isomerase: cpsB (RHOA_5617).
(2) D-Mannose 6-phosphate <=> D-Mannose 1-phosphate (R01818, EC 5.4.2.8). Catalysed by phosphomannomutase: exoC (RHOA_5243).
(3) D-Mannose 1-phosphate <=> GDP-mannose. GTP + D-Mannose 1-phosphate <=> Diphosphate + GDP-mannose (R00885, EC 2.7.7.13). Catalysed by mannose-1-phosphate guanylyltransferase / mannose-6-phosphate isomerase: cpsB.

GDP-D-Rha biosynthesis, GDP-Man => GDP-D-Rha (module M01018, complete in this genome)
(1) GDP-mannose <=> GDP-4-dehydro-6-deoxy-D-mannose. GDP-mannose <=> GDP-4-dehydro-6-deoxy-D-mannose + H2O (R00888, EC 4.2.1.47). Catalysed by GDPmannose 4,6-dehydratase: gmd (RHOA_5433).
(2) GDP-4-dehydro-6-deoxy-D-mannose <=> GDP-6-deoxy-D-mannose. GDP-6-deoxy-D-mannose + NAD+ <=> GDP-4-dehydro-6-deoxy-D-mannose + NADH + H+ (R03397, EC 1.1.1.281). Catalysed by GDP-4-dehydro-6-deoxy-D-mannose reductase: RHOA_5432. Alternatively: GDP-6-deoxy-D-mannose + NADP+ <=> GDP-4-dehydro-6-deoxy-D-mannose + NADPH + H+ (R03399, EC 1.1.1.281). Catalysed by GDP-4-dehydro-6-deoxy-D-mannose reductase: RHOA_5432.

Cysteine biosynthesis, serine => cysteine (module M00021, complete in this genome)
(1) L-Serine <=> O-Acetyl-L-serine. L-Serine + Acetyl-CoA <=> O-Acetyl-L-serine + CoA (R00586, EC 2.3.1.30). Catalysed by serine O-acetyltransferase: RHOA_0282, RHOA_2880, cysE (RHOA_4103), cysE (RHOA_5600).
(2) O-Acetyl-L-serine + Hydrogen sulfide <=> L-Cysteine. O-Acetyl-L-serine + Hydrogen sulfide <=> L-Cysteine + Acetate (R00897, EC 2.5.1.47). Catalysed by cysteine synthase: cysK (RHOA_0639), RHOA_0643, cysK (RHOA_1396).

Glutathione biosynthesis, glutamate => glutathione (module M00118, complete in this genome)
(1) L-Glutamate <=> gamma-L-Glutamyl-L-cysteine. ATP + L-Glutamate + L-Cysteine <=> ADP + Orthophosphate + gamma-L-Glutamyl-L-cysteine (R00894, EC 6.3.2.2). Catalysed by glutamate---cysteine ligase: RHOA_1644; glutamate---cysteine ligase / carboxylate-amine ligase: RHOA_2570.
(2) gamma-L-Glutamyl-L-cysteine <=> Glutathione. ATP + gamma-L-Glutamyl-L-cysteine + Glycine <=> ADP + Orthophosphate + Glutathione (R00497, EC 6.3.2.3). Catalysed by glutathione synthase: gshb (RHOA_2024).

Phosphate acetyltransferase-acetate kinase pathway, acetyl-CoA => acetate (module M00579, complete in this genome)
(1) Acetyl-CoA <=> Acetyl phosphate. Acetyl-CoA + Orthophosphate <=> CoA + Acetyl phosphate (R00230, EC 2.3.1.8). Catalysed by phosphate acetyltransferase: pta (RHOA_5223), RHOA_5473; phosphate acetyltransferase: pta (RHOA_1053).
(2) Acetyl phosphate <=> Acetate. ATP + Acetate <=> ADP + Acetyl phosphate (R00315, EC 2.7.2.1). Catalysed by acetate kinase: ackA (RHOA_0526), ackA (RHOA_1052), ackA (RHOA_4390), tdcD (RHOA_4570), ackA (RHOA_5221), ackA (RHOA_5435).

CAM (Crassulacean acid metabolism), light (module M00169, complete in this genome)
(1) (S)-Malate <=> Pyruvate + CO2. (S)-Malate + NADP+ <=> Pyruvate + CO2 + NADPH + H+ (R00216, EC 1.1.1.40). Catalysed by malate dehydrogenase (oxaloacetate-decarboxylating)(NADP+): tme (RHOA_1554), maeB (RHOA_5240).
(2) Pyruvate <=> Phosphoenolpyruvate. ATP + Pyruvate + Orthophosphate <=> AMP + Phosphoenolpyruvate + Diphosphate (R00206, EC 2.7.9.1). Catalysed by pyruvate, orthophosphate dikinase: RHOA_0418, ppdK (RHOA_2931).

Proline degradation, proline => glutamate (module M00970, complete in this genome)
(1) L-Proline <=> (S)-1-Pyrroline-5-carboxylate. L-Proline + Quinone <=> (S)-1-Pyrroline-5-carboxylate + Hydroquinone (R01253, EC 1.5.5.2). Catalysed by RHH-type transcriptional regulator, proline utilization regulon repressor / proline dehydrogenase / delta 1-pyrroline-5-carboxylate dehydrogenase: putA (RHOA_0349).
(2) (S)-1-Pyrroline-5-carboxylate <=> L-Glutamate 5-semialdehyde. L-Glutamate 5-semialdehyde <=> (S)-1-Pyrroline-5-carboxylate + H2O (R03314). Non-enzymatic.
(3) L-Glutamate 5-semialdehyde <=> L-Glutamate. L-Glutamate 5-semialdehyde + NADP+ + H2O <=> L-Glutamate + NADPH + H+ (R13148, EC 1.2.1.88). Catalysed by RHH-type transcriptional regulator, proline utilization regulon repressor / proline dehydrogenase / delta 1-pyrroline-5-carboxylate dehydrogenase: putA.

UDP-Galf biosynthesis, UDP-Glc => UDP-Galf (module M01004, complete in this genome)
(1) UDP-glucose <=> UDP-alpha-D-galactose (R00291, EC 5.1.3.2). Catalysed by UDP-glucose 4-epimerase: galE (RHOA_1868).
(2) UDP-alpha-D-galactose <=> UDP-alpha-D-galactofuranose (R00505, EC 5.4.99.9). Catalysed by UDP-galactopyranose mutase: glf (RHOA_1937), RHOA_5285.

3-Hydroxypropionate bi-cycle (module M00376, partly present)
(1) Acetyl-CoA <=> Malonyl-CoA. Reaction R00742 (accC, accA, accD, accB), as in step 1 of module M00082.
(2) Malonyl-CoA <=> 3-Oxopropanoate. Reaction R00740. No gene is listed for this step.
(3) 3-Oxopropanoate <=> 3-Hydroxypropanoate. 3-Hydroxypropanoate + NADP+ <=> 3-Oxopropanoate + NADPH + H+ (R09289, EC 1.1.1.-). Catalysed by 3-hydroxypropanoate dehydrogenase: rutE (RHOA_2253); 3-hydroxy acid dehydrogenase / malonic semialdehyde reductase: ydfG (RHOA_0759).
(4) 3-Hydroxypropanoate <=> 3-Hydroxypropionyl-CoA. Reaction R09286. No gene is listed for this step.
(5) 3-Hydroxypropionyl-CoA <=> Propenoyl-CoA. 3-Hydroxypropionyl-CoA <=> Propenoyl-CoA + H2O (R03045, EC 4.2.1.17). Catalysed by enoyl-CoA hydratase: fadB.
(6) Propenoyl-CoA <=> Propanoyl-CoA. Propanoyl-CoA + NADP+ <=> Propenoyl-CoA + NADPH + H+ (R00919, EC 1.3.1.-). Catalysed by acrylyl-CoA reductase (NADPH): yhdH (RHOA_4704).
(7) Propanoyl-CoA <=> (S)-Methylmalonyl-CoA. Reaction R01859. No gene is listed for this step.
(8) (S)-Methylmalonyl-CoA <=> (R)-Methylmalonyl-CoA. (R)-Methylmalonyl-CoA <=> (S)-Methylmalonyl-CoA (R02765, EC 5.1.99.1). Catalysed by methylmalonyl-CoA/ethylmalonyl-CoA epimerase: epi (RHOA_2181).
(9) (R)-Methylmalonyl-CoA <=> Succinyl-CoA (R00833, EC 5.4.99.2). Catalysed by methylmalonyl-CoA mutase: RHOA_2173, scpA (RHOA_2174).
(10) Succinyl-CoA <=> Succinate. Reaction R00406. No gene is listed for this step.
(11) Succinate <=> Fumarate. Reaction R02164 (sdhA, sdhB, RHOA_3013, RHOA_3012), as in step 8 of module M00009.
(12) Fumarate <=> (S)-Malate. Reaction R01082 (fumA, fumC), as in step 9 of module M00009.
(13) (S)-Malate <=> L-Malyl-CoA. Reaction R00406. No gene is listed for this step.
(14) L-Malyl-CoA <=> Acetyl-CoA + Glyoxylate. Reaction R00473 (mcl), as in step 5 of module M00012.
(15) From the product of step 6: Propanoyl-CoA <=> L-erythro-3-Methylmalyl-CoA. Propanoyl-CoA + Glyoxylate <=> L-erythro-3-Methylmalyl-CoA (R00934, EC 4.1.3.24). Catalysed by malyl-CoA/(S)-citramalyl-CoA lyase: mcl.
(16) L-erythro-3-Methylmalyl-CoA <=> 2-Methylfumaryl-CoA. L-erythro-3-Methylmalyl-CoA <=> 2-Methylfumaryl-CoA + H2O (R05076, EC 4.2.1.148). Catalysed by 2-methylfumaryl-CoA hydratase: mch (RHOA_5786).
(17) 2-Methylfumaryl-CoA <=> 3-Methylfumaryl-CoA (R09283, EC 5.4.1.3). Catalysed by 2-methylfumaryl-CoA isomerase: mct (RHOA_5785).
(18) 3-Methylfumaryl-CoA <=> (3S)-Citramalyl-CoA. 3-Methylfumaryl-CoA + H2O <=> (3S)-Citramalyl-CoA (R09282, EC 4.2.1.153). Catalysed by 3-methylfumaryl-CoA hydratase: meh (RHOA_0689).
(19) (3S)-Citramalyl-CoA <=> Acetyl-CoA + Pyruvate (R00237, EC 4.1.3.25). Catalysed by malyl-CoA/(S)-citramalyl-CoA lyase: mcl.

Reductive pentose phosphate cycle (Calvin cycle) (module M00165, partly present)
(1) CO2 + D-Ribulose 1,5-bisphosphate <=> 3-Phospho-D-glycerate. D-Ribulose 1,5-bisphosphate + CO2 + H2O <=> 2 3-Phospho-D-glycerate (R00024, EC 4.1.1.39). Catalysed by ribulose-bisphosphate carboxylase large chain: cbbL (RHOA_3284); ribulose-bisphosphate carboxylase small chain: cbbS (RHOA_3283), cbbS (RHOA_3547).
(2) 3-Phospho-D-glycerate <=> 3-Phospho-D-glyceroyl phosphate. Reaction R01512 (pgk), as in step 4 of module M00003.
(3) 3-Phospho-D-glyceroyl phosphate <=> D-Glyceraldehyde 3-phosphate. Reaction R01061 (gapA, gap), as in step 5 of module M00003.
(4) D-Glyceraldehyde 3-phosphate <=> Glycerone phosphate. Reaction R01015 (tpiA), as in step 6 of module M00003.
(5) D-Glyceraldehyde 3-phosphate + Glycerone phosphate <=> D-Fructose 1,6-bisphosphate. Reaction R01068 (cfxB, RHOA_2654, RHOA_5272, RHOA_5851), as in step 7 of module M00003.
(6) D-Fructose 1,6-bisphosphate <=> D-Fructose 6-phosphate. Reaction R00762 (glpX, fbp), as in step 8 of module M00003.
(7) D-Fructose 6-phosphate + D-Glyceraldehyde 3-phosphate <=> D-Erythrose 4-phosphate + D-Xylulose 5-phosphate. Reaction R01067 (tkt, tklB, tktA, RHOA_6004, RHOA_6005), as in step 8 of module M00004.
(8) D-Erythrose 4-phosphate + Glycerone phosphate <=> Sedoheptulose 1,7-bisphosphate. Sedoheptulose 1,7-bisphosphate <=> Glycerone phosphate + D-Erythrose 4-phosphate (R01829, EC 4.1.2.13). Catalysed by fructose-bisphosphate aldolase, class II: cfxB; fructose-bisphosphate aldolase, class I: RHOA_2654, RHOA_5272, RHOA_5851.
(9) From the product of step 7: D-Erythrose 4-phosphate + D-Fructose 6-phosphate <=> Sedoheptulose 7-phosphate + D-Glyceraldehyde 3-phosphate. Reaction R08575 (tal), as in step 7 of module M00004.
(10) From the product of step 8: Sedoheptulose 1,7-bisphosphate <=> Sedoheptulose 7-phosphate. Reaction R01845. No gene is listed for this step.
(11) Sedoheptulose 7-phosphate + D-Glyceraldehyde 3-phosphate <=> D-Ribose 5-phosphate + D-Xylulose 5-phosphate. Reaction R01641 (tkt, tklB, tktA, RHOA_6004, RHOA_6005), as in step 6 of module M00004.
(12) D-Ribose 5-phosphate <=> D-Ribulose 5-phosphate. Reaction R01056 (rpiA, rpiB), as in step 5 of module M00004.
(13) From the product of step 11: D-Xylulose 5-phosphate <=> D-Ribulose 5-phosphate. Reaction R01529 (rpe), as in step 4 of module M00004.
(14) D-Ribulose 5-phosphate <=> D-Ribulose 1,5-bisphosphate. Reaction R01523. No gene is listed for this step.

Tetrahydrofolate biosynthesis, GTP => THF (module M00126, partly present)
(1) GTP <=> Formamidopyrimidine nucleoside triphosphate. Reaction R00428 (folE), as in step 1 of module M00988.
(2) Formamidopyrimidine nucleoside triphosphate <=> 2,5-Diaminopyrimidine nucleoside triphosphate. Reaction R05046 (folE), as in step 2 of module M00988.
(3) 2,5-Diaminopyrimidine nucleoside triphosphate <=> 2,5-Diamino-6-(5'-triphosphoryl-3',4'-trihydroxy-2'-oxopentyl)-amino-4-oxopyrimidine. Reaction R05048 (folE), as in step 3 of module M00988.
(4) 2,5-Diamino-6-(5'-triphosphoryl-3',4'-trihydroxy-2'-oxopentyl)-amino-4-oxopyrimidine <=> 7,8-Dihydroneopterin 3'-triphosphate. Reaction R04639 (folE), as in step 4 of module M00988.
(5) 7,8-Dihydroneopterin 3'-triphosphate <=> Dihydroneopterin phosphate. Reaction R04638. No gene is listed for this step.
(6) Dihydroneopterin phosphate <=> 7,8-Dihydroneopterin. Reaction R04621. No gene is listed for this step.
Alternative to steps 5-6: 7,8-Dihydroneopterin 3'-triphosphate <=> 7,8-Dihydroneopterin. 7,8-Dihydroneopterin 3'-triphosphate + 3 H2O <=> 7,8-Dihydroneopterin + 3 Orthophosphate (R04620, EC 3.1.3.1). Catalysed by alkaline phosphatase: RHOA_1942.
(7) 7,8-Dihydroneopterin <=> 6-(Hydroxymethyl)-7,8-dihydropterin. 7,8-Dihydroneopterin <=> Glycolaldehyde + 6-(Hydroxymethyl)-7,8-dihydropterin (R03504, EC 4.1.2.25). Catalysed by 7,8-dihydroneopterin aldolase/epimerase/oxygenase: RHOA_1558.
(8) 6-(Hydroxymethyl)-7,8-dihydropterin <=> 6-Hydroxymethyl-7,8-dihydropterin diphosphate. ATP + 6-(Hydroxymethyl)-7,8-dihydropterin <=> AMP + 6-Hydroxymethyl-7,8-dihydropterin diphosphate (R03503, EC 2.7.6.3). Catalysed by 2-amino-4-hydroxy-6-hydroxymethyldihydropteridine diphosphokinase: folK (RHOA_6198).
(9) From the product of step 7: 6-(Hydroxymethyl)-7,8-dihydropterin <=> Dihydropteroate. 6-(Hydroxymethyl)-7,8-dihydropterin + 4-Aminobenzoate <=> Dihydropteroate + H2O (R03066, EC 2.5.1.15). Catalysed by dihydropteroate synthase: folP (RHOA_6213).
(10) From the product of step 8: 6-Hydroxymethyl-7,8-dihydropterin diphosphate <=> Dihydropteroate. 6-Hydroxymethyl-7,8-dihydropterin diphosphate + 4-Aminobenzoate <=> Diphosphate + Dihydropteroate (R03067, EC 2.5.1.15). Catalysed by dihydropteroate synthase: folP.
(11) Dihydropteroate <=> Dihydrofolate. ATP + Dihydropteroate + L-Glutamate <=> ADP + Orthophosphate + Dihydrofolate (R02237, EC 6.3.2.12, 6.3.2.17). Catalysed by dihydrofolate synthase / folylpolyglutamate synthase: RHOA_2913.
(12) Dihydrofolate <=> Tetrahydrofolate. Reaction R00936 or R00939. No gene is listed for this step.

Cobalamin biosynthesis, aerobic, uroporphyrinogen III => precorrin 2 => cobyrinate a,c-diamide (module M00925, partly present)
(1) Uroporphyrinogen III <=> Precorrin 2. 2 S-Adenosyl-L-methionine + Uroporphyrinogen III <=> 2 S-Adenosyl-L-homocysteine + Precorrin 2 (R03194, EC 2.1.1.107). Catalysed by uroporphyrin-III C-methyltransferase: RHOA_2493, cobA (RHOA_5509), cobA (RHOA_6206).
(2) Precorrin 2 <=> Precorrin 3A. S-Adenosyl-L-methionine + Precorrin 2 <=> S-Adenosyl-L-homocysteine + Precorrin 3A + H+ (R03948, EC 2.1.1.130). Catalysed by precorrin-2/cobalt-factor-2 C20-methyltransferase: cobI (RHOA_2487).
(3) Precorrin 3A <=> Precorrin 3B. Reaction R05217. No gene is listed for this step.
(4) Precorrin 3B <=> Precorrin 4. S-Adenosyl-L-methionine + Precorrin 3B <=> S-Adenosyl-L-homocysteine + Precorrin 4 (R05180, EC 2.1.1.131). Catalysed by precorrin-3B C17-methyltransferase / cobalt-factor III methyltransferase: cobJ (RHOA_2521).
(5) Precorrin 4 <=> Precorrin 5. S-Adenosyl-L-methionine + Precorrin 4 <=> S-Adenosyl-L-homocysteine + Precorrin 5 (R05181, EC 2.1.1.133). Catalysed by precorrin-4/cobalt-precorrin-4 C11-methyltransferase: cobM (RHOA_2488).
(6) Precorrin 5 <=> Precorrin 6X. Precorrin 6X + Acetate + S-Adenosyl-L-homocysteine <=> Precorrin 5 + S-Adenosyl-L-methionine + H2O (R05219, EC 2.1.1.152). Catalysed by precorrin-6A synthase: cobF (RHOA_2451).
(7) Precorrin 6X <=> Precorrin 6Y. Precorrin 6Y + NADP+ <=> Precorrin 6X + NADPH + H+ (R05150, EC 1.3.1.54). Catalysed by precorrin-6A/cobalt-precorrin-6A reductase: cobK (RHOA_2504).
(8) Precorrin 6Y <=> Precorrin 8X. 2 S-Adenosyl-L-methionine + Precorrin 6Y <=> 2 S-Adenosyl-L-homocysteine + Precorrin 8X + CO2 (R05149, EC 2.1.1.132). Catalysed by precorrin-6B C5,15-methyltransferase / cobalt-precorrin-6B C5,C15-methyltransferase: cobL (RHOA_2523).
(9) Precorrin 8X <=> Hydrogenobyrinate (R05177, EC 5.4.99.61). Catalysed by precorrin-8X/cobalt-precorrin-8 methylmutase: cobH (RHOA_2522).
(10) Hydrogenobyrinate <=> Hydrogenobyrinate a,c diamide. Hydrogenobyrinate + 2 L-Glutamine + 2 ATP + 2 H2O <=> Hydrogenobyrinate a,c diamide + 2 Orthophosphate + 2 L-Glutamate + 2 ADP (R05224, EC 6.3.5.9). Catalysed by cobyrinic acid a,c-diamide synthase: cbiA (RHOA_2499).
(11) Hydrogenobyrinate a,c diamide <=> Cob(II)yrinate a,c diamide. Hydrogenobyrinate a,c diamide + Cobalt ion + ATP + H2O <=> Cob(II)yrinate a,c diamide + Orthophosphate + ADP + H+ (R05227, EC 6.6.1.2). Catalysed by cobaltochelatase CobN: cobN (RHOA_2489); cobaltochelatase CobS: cobS (RHOA_4921); cobaltochelatase CobT: cobT (RHOA_4922).

Cobalamin biosynthesis, anaerobic, uroporphyrinogen III => sirohydrochlorin => cobyrinate a,c-diamide (module M00924, partly present)
(1) Uroporphyrinogen III <=> Precorrin 2. Reaction R03194 (RHOA_2493, cobA), as in step 1 of module M00925.
(2) Precorrin 2 <=> Sirohydrochlorin. Precorrin 2 + NAD+ <=> Sirohydrochlorin + NADH + H+ (R03947, EC 1.3.1.76). Catalysed by precorrin-2 dehydrogenase: RHOA_5511.
(3) Sirohydrochlorin <=> Cobalt-sirohydrochlorin. Reaction R05807. No gene is listed for this step.
(4) Cobalt-sirohydrochlorin <=> Cobalt-factor III. Cobalt-sirohydrochlorin + S-Adenosyl-L-methionine <=> Cobalt-factor III + S-Adenosyl-L-homocysteine (R05808, EC 2.1.1.151). Catalysed by precorrin-2/cobalt-factor-2 C20-methyltransferase: cobI.
(5) Cobalt-factor III <=> Cobalt-precorrin 4. S-Adenosyl-L-methionine + Cobalt-factor III + Reduced acceptor <=> S-Adenosyl-L-homocysteine + Cobalt-precorrin 4 + Acceptor (R11580, EC 2.1.1.272). Catalysed by precorrin-3B C17-methyltransferase / cobalt-factor III methyltransferase: cobJ.
(6) Cobalt-precorrin 4 <=> Cobalt-precorrin 5A. Cobalt-precorrin 4 + S-Adenosyl-L-methionine <=> Cobalt-precorrin 5A + S-Adenosyl-L-homocysteine (R05810, EC 2.1.1.271). Catalysed by precorrin-4/cobalt-precorrin-4 C11-methyltransferase: cobM.
(7) Cobalt-precorrin 5A <=> Cobalt-precorrin 5B. Reaction R07772. No gene is listed for this step.
(8) Cobalt-precorrin 5B <=> Cobalt-precorrin 6. Reaction R07773. No gene is listed for this step.
(9) Cobalt-precorrin 6 <=> Cobalt-dihydro-precorrin 6. Cobalt-precorrin 6 + NADH + H+ <=> Cobalt-dihydro-precorrin 6 + NAD+ (R05812, EC 1.3.1.106). Catalysed by precorrin-6A/cobalt-precorrin-6A reductase: cobK.
(10) Cobalt-dihydro-precorrin 6 <=> Cobalt-precorrin 7. Cobalt-dihydro-precorrin 6 + S-Adenosyl-L-methionine <=> Cobalt-precorrin 7 + S-Adenosyl-L-homocysteine + CO2 (R07774, EC 2.1.1.196). Catalysed by precorrin-6B C5,15-methyltransferase / cobalt-precorrin-6B C5,C15-methyltransferase: cobL.
(11) Cobalt-precorrin 7 <=> Cobalt-precorrin 8. Cobalt-precorrin 7 + S-Adenosyl-L-methionine <=> Cobalt-precorrin 8 + S-Adenosyl-L-homocysteine (R07775, EC 2.1.1.289). Catalysed by precorrin-6B C5,15-methyltransferase / cobalt-precorrin-6B C5,C15-methyltransferase: cobL.
(12) Cobalt-precorrin 8 <=> Cobyrinate (R05814, EC 5.4.99.60). Catalysed by precorrin-8X/cobalt-precorrin-8 methylmutase: cobH.
(13) Cobyrinate <=> Cob(II)yrinate a,c diamide. Cobyrinate + 2 L-Glutamine + 2 ATP + 2 H2O <=> Cob(II)yrinate a,c diamide + 2 L-Glutamate + 2 ADP + 2 Orthophosphate (R05815, EC 6.3.5.11). Catalysed by cobyrinic acid a,c-diamide synthase: cbiA.

KDO2-lipid A biosynthesis, Raetz pathway, LpxL-LpxM type (module M00060, partly present)
(1) UDP-N-acetyl-alpha-D-glucosamine <=> UDP-3-O-(3-hydroxytetradecanoyl)-N-acetylglucosamine. (3R)-3-Hydroxytetradecanoyl-[acyl-carrier protein] + UDP-N-acetyl-alpha-D-glucosamine <=> Acyl-carrier protein + UDP-3-O-(3-hydroxytetradecanoyl)-N-acetylglucosamine (R04567, EC 2.3.1.129). Catalysed by UDP-N-acetylglucosamine acyltransferase: lpxA (RHOA_0438).
(2) UDP-3-O-(3-hydroxytetradecanoyl)-N-acetylglucosamine <=> UDP-3-O-(3-hydroxytetradecanoyl)-D-glucosamine. UDP-3-O-(3-hydroxytetradecanoyl)-N-acetylglucosamine + H2O <=> UDP-3-O-(3-hydroxytetradecanoyl)-D-glucosamine + Acetate (R04587, EC 3.5.1.108). Catalysed by UDP-3-O-[3-hydroxymyristoyl] N-acetylglucosamine deacetylase: lpxC (RHOA_0896).
(3) UDP-3-O-(3-hydroxytetradecanoyl)-D-glucosamine <=> UDP-2,3-bis(3-hydroxytetradecanoyl)glucosamine. UDP-3-O-(3-hydroxytetradecanoyl)-D-glucosamine + (3R)-3-Hydroxytetradecanoyl-[acyl-carrier protein] <=> UDP-2,3-bis(3-hydroxytetradecanoyl)glucosamine + Acyl-carrier protein (R04550, EC 2.3.1.191). Catalysed by UDP-3-O-[3-hydroxymyristoyl] glucosamine N-acyltransferase: lpxD (RHOA_0436), lpxD (RHOA_4976).
(4) UDP-2,3-bis(3-hydroxytetradecanoyl)glucosamine <=> Lipid X. UDP-2,3-bis(3-hydroxytetradecanoyl)glucosamine + H2O <=> UMP + Lipid X (R04549, EC 3.6.1.54). Catalysed by UDP-2,3-diacylglucosamine hydrolase: lpxI (RHOA_0440).
(5) UDP-2,3-bis(3-hydroxytetradecanoyl)glucosamine + Lipid X <=> Lipid A disaccharide. UDP-2,3-bis(3-hydroxytetradecanoyl)glucosamine + Lipid X <=> UDP + Lipid A disaccharide (R04606, EC 2.4.1.182). Catalysed by lipid-A-disaccharide synthase: lpxB (RHOA_5356).
(6) Lipid A disaccharide <=> 2,3,2'3'-Tetrakis(3-hydroxytetradecanoyl)-D-glucosaminyl-1,6-beta-D-glucosamine 1,4'-bisphosphate. ATP + Lipid A disaccharide <=> ADP + 2,3,2'3'-Tetrakis(3-hydroxytetradecanoyl)-D-glucosaminyl-1,6-beta-D-glucosamine 1,4'-bisphosphate (R04657, EC 2.7.1.130). Catalysed by tetraacyldisaccharide 4'-kinase: lpxK (RHOA_1920).
(7) 2,3,2'3'-Tetrakis(3-hydroxytetradecanoyl)-D-glucosaminyl-1,6-beta-D-glucosamine 1,4'-bisphosphate <=> 3-Deoxy-D-manno-octulosonyl-lipid IV(A). 2,3,2'3'-Tetrakis(3-hydroxytetradecanoyl)-D-glucosaminyl-1,6-beta-D-glucosamine 1,4'-bisphosphate + CMP-3-deoxy-D-manno-octulosonate <=> 3-Deoxy-D-manno-octulosonyl-lipid IV(A) + CMP (R04658, EC 2.4.99.12). Catalysed by 3-deoxy-D-manno-octulosonic-acid transferase: RHOA_1921.
(8) 3-Deoxy-D-manno-octulosonyl-lipid IV(A) <=> KDO2-lipid IVA. 3-Deoxy-D-manno-octulosonyl-lipid IV(A) + CMP-3-deoxy-D-manno-octulosonate <=> KDO2-lipid IVA + CMP (R05074, EC 2.4.99.13). Catalysed by 3-deoxy-D-manno-octulosonic-acid transferase: RHOA_1921.
(9) KDO2-lipid IVA <=> Lauroyl-KDO2-lipid IV(A). Dodecanoyl-[acyl-carrier protein] + KDO2-lipid IVA <=> Lauroyl-KDO2-lipid IV(A) + Acyl-carrier protein (R05146, EC 2.3.1.241). Catalysed by Kdo2-lipid IVA lauroyltransferase/acyltransferase: RHOA_1919, RHOA_2133.
(10) Lauroyl-KDO2-lipid IV(A) <=> KDO2-lipid A. Reaction R05075. No gene is listed for this step.

Ethylmalonyl pathway (module M00373, partly present)
(1) Acetyl-CoA <=> Acetoacetyl-CoA. Reaction R00238 (fadA, yqeF, thlA, yhfS, bktB), as in step 28 of module M00087.
(2) Acetoacetyl-CoA <=> (R)-3-Hydroxybutanoyl-CoA. (R)-3-Hydroxybutanoyl-CoA + NADP+ <=> Acetoacetyl-CoA + NADPH + H+ (R01977, EC 1.1.1.36). Catalysed by acetoacetyl-CoA reductase: phaB (RHOA_1701), phaB (RHOA_6055).
(3) (R)-3-Hydroxybutanoyl-CoA <=> Crotonoyl-CoA. (R)-3-Hydroxybutanoyl-CoA <=> Crotonoyl-CoA + H2O (R03027, EC 4.2.1.55). Catalysed by 3-hydroxybutyryl-CoA dehydratase: phaJ (RHOA_2592).
(4) Crotonoyl-CoA <=> (2S)-Ethylmalonyl-CoA. Reaction R09291. No gene is listed for this step.
(5) (2S)-Ethylmalonyl-CoA <=> (2R)-Ethylmalonyl-CoA (R09979, EC 5.1.99.1). Catalysed by methylmalonyl-CoA/ethylmalonyl-CoA epimerase: epi.
(6) (2R)-Ethylmalonyl-CoA <=> (2S)-Methylsuccinyl-CoA. Reaction R09292. No gene is listed for this step.
(7) (2S)-Methylsuccinyl-CoA <=> 2-Methylfumaryl-CoA. Reaction R09293. No gene is listed for this step.
(8) 2-Methylfumaryl-CoA <=> L-erythro-3-Methylmalyl-CoA. Reaction R05076 (mch), as in step 16 of module M00376.
(9) L-erythro-3-Methylmalyl-CoA <=> Propanoyl-CoA + Glyoxylate. Reaction R00934 (mcl), as in step 15 of module M00376.
(10) Glyoxylate <=> L-Malyl-CoA. Reaction R00473 (mcl), as in step 5 of module M00012.
(11) L-Malyl-CoA <=> (S)-Malate. Reaction R10612. No gene is listed for this step.
(12) From the product of step 9: Propanoyl-CoA <=> (S)-Methylmalonyl-CoA. Reaction R01859. No gene is listed for this step.
(13) (S)-Methylmalonyl-CoA <=> (R)-Methylmalonyl-CoA. Reaction R02765 (epi), as in step 8 of module M00376.
(14) (R)-Methylmalonyl-CoA <=> Succinyl-CoA. Reaction R00833 (RHOA_2173, scpA), as in step 9 of module M00376.

Heme biosynthesis, plants and bacteria, glutamate => heme (module M00121, partly present)
(1) L-Glutamate <=> L-Glutamyl-tRNA(Glu). tRNA(Glu) + L-Glutamate + ATP <=> L-Glutamyl-tRNA(Glu) + Diphosphate + AMP (R05578, EC 6.1.1.17). Catalysed by glutamyl-tRNA synthetase: gltX (RHOA_1209), gltX (RHOA_6086).
(2) L-Glutamyl-tRNA(Glu) <=> (S)-4-Amino-5-oxopentanoate. Reaction R04109. No gene is listed for this step.
(3) (S)-4-Amino-5-oxopentanoate <=> 5-Aminolevulinate. 5-Aminolevulinate <=> (S)-4-Amino-5-oxopentanoate (R02272, EC 5.4.3.8). Catalysed by glutamate-1-semialdehyde 2,1-aminomutase: RHOA_0395.
(4) 5-Aminolevulinate <=> Porphobilinogen. 2 5-Aminolevulinate <=> Porphobilinogen + 2 H2O (R00036, EC 4.2.1.24). Catalysed by porphobilinogen synthase: hemB (RHOA_0683).
(5) Porphobilinogen <=> Hydroxymethylbilane. 4 Porphobilinogen + H2O <=> Hydroxymethylbilane + 4 Ammonia (R00084, EC 2.5.1.61). Catalysed by hydroxymethylbilane synthase: hemC (RHOA_2076).
(6) Hydroxymethylbilane <=> Uroporphyrinogen III. Reaction R03165. No gene is listed for this step.
(7) Uroporphyrinogen III <=> Coproporphyrinogen III. Uroporphyrinogen III <=> Coproporphyrinogen III + 4 CO2 (R03197, EC 4.1.1.37). Catalysed by uroporphyrinogen decarboxylase: hemE (RHOA_2232), RHOA_3782.
(8) Coproporphyrinogen III <=> Protoporphyrinogen IX. Coproporphyrinogen III + Oxygen <=> Protoporphyrinogen IX + 2 CO2 + 2 H2O (R03220, EC 1.3.3.3). Catalysed by coproporphyrinogen III oxidase: hemF (RHOA_0800). Alternatively: Coproporphyrinogen III + 2 S-Adenosyl-L-methionine <=> Protoporphyrinogen IX + 2 CO2 + 2 L-Methionine + 2 5'-Deoxyadenosine (R06895, EC 1.3.98.3). Catalysed by oxygen-independent coproporphyrinogen III oxidase: hemN (RHOA_5628).
(9) Protoporphyrinogen IX <=> Protoporphyrin. Protoporphyrinogen IX + 3 Acceptor <=> Protoporphyrin + 3 Reduced acceptor (R12605, EC 1.3.99.-). Catalysed by protoporphyrinogen IX oxidase: RHOA_2235.
(10) Protoporphyrin <=> Heme. Protoporphyrin + Fe2+ <=> Heme + 2 H+ (R00310, EC 4.98.1.1). Catalysed by protoporphyrin/coproporphyrin ferrochelatase: hemH (RHOA_1318), hemH (RHOA_2233).

Pimeloyl-ACP biosynthesis, BioC-BioH pathway, malonyl-ACP => pimeloyl-ACP (module M00572, partly present)
(1) Malonyl-[acyl-carrier protein] <=> Malonyl-[acp] methyl ester. S-Adenosyl-L-methionine + Malonyl-[acyl-carrier protein] <=> S-Adenosyl-L-homocysteine + Malonyl-[acp] methyl ester (R09543, EC 2.1.1.197). Catalysed by malonyl-CoA O-methyltransferase: RHOA_4125.
(2) Malonyl-[acp] methyl ester <=> 3-Ketoglutaryl-[acp] methyl ester. Malonyl-[acp] methyl ester + Malonyl-[acyl-carrier protein] <=> 3-Ketoglutaryl-[acp] methyl ester + CO2 + Acyl-carrier protein (R10115, EC 2.3.1.179). Catalysed by 3-oxoacyl-[acyl-carrier-protein] synthase II: fabF.
(3) 3-Ketoglutaryl-[acp] methyl ester <=> 3-Hydroxyglutaryl-[acp] methyl ester. 3-Ketoglutaryl-[acp] methyl ester + NADPH + H+ <=> 3-Hydroxyglutaryl-[acp] methyl ester + NADP+ (R10116, EC 1.1.1.100). Catalysed by 3-oxoacyl-[acyl-carrier protein] reductase: RHOA_0020, RHOA_2356, fabG, RHOA_3700, RHOA_5137, RHOA_PB0206.
(4) 3-Hydroxyglutaryl-[acp] methyl ester <=> Enoylglutaryl-[acp] methyl ester. 3-Hydroxyglutaryl-[acp] methyl ester <=> Enoylglutaryl-[acp] methyl ester + H2O (R10117, EC 4.2.1.59). Catalysed by 3-hydroxyacyl-[acyl-carrier-protein] dehydratase: fabZ.
(5) Enoylglutaryl-[acp] methyl ester <=> Glutaryl-[acp] methyl ester. Enoylglutaryl-[acp] methyl ester + NADPH + H+ <=> Glutaryl-[acp] methyl ester + NADP+ (R10118, EC 1.3.1.10). Catalysed by enoyl-[acyl-carrier protein] reductase I: fabI.
(6) Glutaryl-[acp] methyl ester <=> 3-Ketopimeloyl-[acp] methyl ester. Glutaryl-[acp] methyl ester + Malonyl-[acyl-carrier protein] <=> 3-Ketopimeloyl-[acp] methyl ester + CO2 + Acyl-carrier protein (R10119, EC 2.3.1.179). Catalysed by 3-oxoacyl-[acyl-carrier-protein] synthase II: fabF.
(7) 3-Ketopimeloyl-[acp] methyl ester <=> 3-Hydroxypimeloyl-[acp] methyl ester. 3-Ketopimeloyl-[acp] methyl ester + NADPH + H+ <=> 3-Hydroxypimeloyl-[acp] methyl ester + NADP+ (R10120, EC 1.1.1.100). Catalysed by 3-oxoacyl-[acyl-carrier protein] reductase: RHOA_0020, RHOA_2356, fabG, RHOA_3700, RHOA_5137, RHOA_PB0206.
(8) 3-Hydroxypimeloyl-[acp] methyl ester <=> Enoylpimeloyl-[acp] methyl ester. 3-Hydroxypimeloyl-[acp] methyl ester <=> Enoylpimeloyl-[acp] methyl ester + H2O (R10121, EC 4.2.1.59). Catalysed by 3-hydroxyacyl-[acyl-carrier-protein] dehydratase: fabZ.
